A KEGG organism pathway
Organism: Paenibacillus sp. CAA11 (Prokaryotes > Bacteria > Bacilli > Paenibacillus)
The steps and any description are KEGG's general ones. This genome's genes are matched to them by orthology.
Only part of this genome's gene assignments is listed here.

## Reactions
- Acrylamide => Acrylic acid. Acrylic acid + Ammonia <=> Acrylamide + H2O (R05551, EC 3.5.1.4). Catalysed by amidase: DCC85_02930.
- 2-Phenylacetamide => Phenylacetic acid. 2-Phenylacetamide + H2O <=> Phenylacetic acid + Ammonia (R02540, EC 3.5.1.4). Catalysed by amidase: DCC85_02930.

Name of this pathway: Styrene degradation - Paenibacillus sp. CAA11
KEGG pathway pacl00643
Class: Metabolism > Xenobiotics biodegradation and metabolism
